Keratan sulfate biosynthesis in Homo sapiens
Subsystem of model_modified (SysBioChalmers/EnzymeConstrained_humanModels), a genome-scale metabolic model of Homo sapiens. It holds 56 reactions and 13 genes.

- CMP-N-acetylneuraminate + l2fn2m2masn → CMP + H+ + keratan sulfate I biosynthesis, precursor 1 in the Golgi apparatus. HMR_7335 (EC 2.4.99.6), encoded by ST3GAL4 or ST3GAL3.
- keratan sulfate I biosynthesis, precursor 1 + UDP-N-acetylglucosamine → H+ + keratan sulfate I biosynthesis, precursor 2 + UDP in the Golgi apparatus. HMR_7336, encoded by B3GNT2 or B4GAT1 or QTGAL or B3GNT4.
- keratan sulfate I biosynthesis, precursor 2 + UDP-galactose → H+ + keratan sulfate I biosynthesis, precursor 3 + UDP in the Golgi apparatus. HMR_7337, encoded by B4GALT1 or B4GALT2 or B4GALT5 or B4GALT3.
- keratan sulfate I biosynthesis, precursor 3 + UDP-N-acetylglucosamine → H+ + keratan sulfate I biosynthesis, precursor 4 + UDP in the Golgi apparatus. HMR_7338, encoded by B3GNT2 or B4GAT1 or QTGAL or B3GNT4.
- keratan sulfate I biosynthesis, precursor 4 + PAPS → H+ + keratan sulfate I biosynthesis, precursor 5 + PAP in the Golgi apparatus. HMR_7339 (EC 2.8.2.-), encoded by CHST2.
- keratan sulfate I biosynthesis, precursor 5 + UDP-galactose → H+ + keratan sulfate I biosynthesis, precursor 6 + UDP in the Golgi apparatus. HMR_7340, encoded by B4GALT1 or B4GALT2 or B4GALT5 or B4GALT3.
- keratan sulfate I biosynthesis, precursor 6 + UDP-N-acetylglucosamine → H+ + keratan sulfate I biosynthesis, precursor 7 + UDP in the Golgi apparatus. HMR_7341, encoded by B3GNT2 or B4GAT1 or QTGAL or B3GNT4.
- keratan sulfate I biosynthesis, precursor 7 + PAPS → H+ + keratan sulfate I biosynthesis, precursor 8 + PAP in the Golgi apparatus. HMR_7342 (EC 2.8.2.-), encoded by CHST2.
- keratan sulfate I biosynthesis, precursor 8 + UDP-galactose → H+ + keratan sulfate I biosynthesis, precursor 9 + UDP in the Golgi apparatus. HMR_7343, encoded by B4GALT1 or B4GALT2 or B4GALT5 or B4GALT3.
- keratan sulfate I biosynthesis, precursor 9 + UDP-N-acetylglucosamine → H+ + keratan sulfate I biosynthesis, precursor 10 + UDP in the Golgi apparatus. HMR_7344, encoded by B3GNT2 or B4GAT1 or QTGAL or B3GNT4.
- keratan sulfate I biosynthesis, precursor 10 + PAPS → H+ + keratan sulfate I biosynthesis, precursor 11 + PAP in the Golgi apparatus. HMR_7345 (EC 2.8.2.-), encoded by CHST2.
- keratan sulfate I biosynthesis, precursor 11 + UDP-galactose → H+ + keratan sulfate I biosynthesis, precursor 12 + UDP in the Golgi apparatus. HMR_7346, encoded by B4GALT1 or B4GALT2 or B4GALT5 or B4GALT3.
- keratan sulfate I biosynthesis, precursor 12 + UDP-N-acetylglucosamine → H+ + keratan sulfate I biosynthesis, precursor 13 + UDP in the Golgi apparatus. HMR_7347, encoded by B3GNT2 or B4GAT1 or QTGAL or B3GNT4.
- keratan sulfate I biosynthesis, precursor 13 + PAPS → H+ + keratan sulfate I biosynthesis, precursor 14 + PAP in the Golgi apparatus. HMR_7348 (EC 2.8.2.-), encoded by CHST2.
- keratan sulfate I biosynthesis, precursor 14 + UDP-galactose → H+ + keratan sulfate I biosynthesis, precursor 15 + UDP in the Golgi apparatus. HMR_7349, encoded by B4GALT1 or B4GALT2 or B4GALT5 or B4GALT3.
- keratan sulfate I biosynthesis, precursor 15 + UDP-N-acetylglucosamine → H+ + keratan sulfate I biosynthesis, precursor 16 + UDP in the Golgi apparatus. HMR_7350, encoded by B3GNT2 or B4GAT1 or QTGAL or B3GNT4.
- keratan sulfate I biosynthesis, precursor 16 + PAPS → H+ + keratan sulfate I biosynthesis, precursor 17 + PAP in the Golgi apparatus. HMR_7351 (EC 2.8.2.-), encoded by CHST2.
- keratan sulfate I biosynthesis, precursor 17 + UDP-galactose → H+ + keratan sulfate I biosynthesis, precursor 18 + UDP in the Golgi apparatus. HMR_7352, encoded by B4GALT1 or B4GALT2 or B4GALT5 or B4GALT3.
- keratan sulfate I biosynthesis, precursor 18 + UDP-N-acetylglucosamine → H+ + keratan sulfate I biosynthesis, precursor 19 + UDP in the Golgi apparatus. HMR_7353, encoded by B3GNT2 or B4GAT1 or QTGAL or B3GNT4.
- keratan sulfate I biosynthesis, precursor 19 + PAPS → H+ + keratan sulfate I biosynthesis, precursor 20 + PAP in the Golgi apparatus. HMR_7354 (EC 2.8.2.-), encoded by CHST2.
- keratan sulfate I biosynthesis, precursor 20 + UDP-galactose → H+ + keratan sulfate I biosynthesis, precursor 21 + UDP in the Golgi apparatus. HMR_7355, encoded by B4GALT1 or B4GALT2 or B4GALT5 or B4GALT3.
- keratan sulfate I biosynthesis, precursor 21 + UDP-N-acetylglucosamine → H+ + keratan sulfate I biosynthesis, precursor 22 + UDP in the Golgi apparatus. HMR_7356, encoded by B3GNT2 or B4GAT1 or QTGAL or B3GNT4.
- keratan sulfate I biosynthesis, precursor 22 + PAPS → H+ + keratan sulfate I biosynthesis, precursor 23 + PAP in the Golgi apparatus. HMR_7357 (EC 2.8.2.-), encoded by CHST2.
- keratan sulfate I biosynthesis, precursor 23 + UDP-galactose → H+ + keratan sulfate I biosynthesis, precursor 24 + UDP in the Golgi apparatus. HMR_7358, encoded by B4GALT1 or B4GALT2 or B4GALT5 or B4GALT3.
- keratan sulfate I biosynthesis, precursor 24 + UDP-N-acetylglucosamine → H+ + keratan sulfate I biosynthesis, precursor 25 + UDP in the Golgi apparatus. HMR_7359, encoded by B3GNT2 or B4GAT1 or QTGAL or B3GNT4.
- keratan sulfate I biosynthesis, precursor 25 + PAPS → H+ + keratan sulfate I biosynthesis, precursor 26 + PAP in the Golgi apparatus. HMR_7360 (EC 2.8.2.-), encoded by CHST2.
- keratan sulfate I biosynthesis, precursor 26 + UDP-galactose → H+ + keratan sulfate I biosynthesis, precursor 27 + UDP in the Golgi apparatus. HMR_7361, encoded by B4GALT1 or B4GALT2 or B4GALT5 or B4GALT3.
- keratan sulfate I biosynthesis, precursor 27 + UDP-N-acetylglucosamine → H+ + keratan sulfate I biosynthesis, precursor 28 + UDP in the Golgi apparatus. HMR_7362, encoded by B3GNT2 or B4GAT1 or QTGAL or B3GNT4.
- keratan sulfate I biosynthesis, precursor 28 + PAPS → H+ + keratan sulfate I biosynthesis, precursor 29 + PAP in the Golgi apparatus. HMR_7363 (EC 2.8.2.-), encoded by CHST2.
- keratan sulfate I biosynthesis, precursor 29 + UDP-galactose → H+ + keratan sulfate I biosynthesis, precursor 30 + UDP in the Golgi apparatus. HMR_7364, encoded by B4GALT1 or B4GALT2 or B4GALT5 or B4GALT3.
- keratan sulfate I biosynthesis, precursor 30 + UDP-N-acetylglucosamine → H+ + keratan sulfate I biosynthesis, precursor 31 + UDP in the Golgi apparatus. HMR_7365, encoded by B3GNT2 or B4GAT1 or QTGAL or B3GNT4.
- keratan sulfate I biosynthesis, precursor 31 + PAPS → H+ + keratan sulfate I biosynthesis, precursor 32 + PAP in the Golgi apparatus. HMR_7366 (EC 2.8.2.-), encoded by CHST2.
- keratan sulfate I biosynthesis, precursor 32 + UDP-galactose → H+ + keratan sulfate I biosynthesis, precursor 33 + UDP in the Golgi apparatus. HMR_7367, encoded by B4GALT1 or B4GALT2 or B4GALT5 or B4GALT3.
- keratan sulfate I biosynthesis, precursor 33 + UDP-N-acetylglucosamine → H+ + keratan sulfate I biosynthesis, precursor 34 + UDP in the Golgi apparatus. HMR_7368, encoded by B3GNT2 or B4GAT1 or QTGAL or B3GNT4.
- keratan sulfate I biosynthesis, precursor 34 + PAPS → H+ + keratan sulfate I biosynthesis, precursor 35 + PAP in the Golgi apparatus. HMR_7369 (EC 2.8.2.-), encoded by CHST2.
- keratan sulfate I biosynthesis, precursor 35 + UDP-galactose → H+ + keratan sulfate I biosynthesis, precursor 36 + UDP in the Golgi apparatus. HMR_7370, encoded by B4GALT1 or B4GALT2 or B4GALT5 or B4GALT3.
- CMP-N-acetylneuraminate + core 2 → CMP + H+ + keratan sulfate II biosynthesis, precursor 1 in the Golgi apparatus. HMR_7442 (EC 2.4.99.4), encoded by ST3GAL1 or ST3GAL4 or ST3GAL2.
- keratan sulfate II biosynthesis, precursor 1 + UDP-galactose → H+ + keratan sulfate II biosynthesis, precursor 2 + UDP in the Golgi apparatus. HMR_7443, encoded by B4GALT1 or B4GALT2 or B4GALT5 or B4GALT3.
- keratan sulfate II biosynthesis, precursor 2 + UDP-N-acetylglucosamine → H+ + keratan sulfate II biosynthesis, precursor 3 + UDP in the Golgi apparatus. HMR_7444, encoded by B3GNT2 or B4GAT1 or QTGAL or B3GNT4.
- keratan sulfate II biosynthesis, precursor 3 + UDP-galactose → H+ + keratan sulfate II biosynthesis, precursor 4 + UDP in the Golgi apparatus. HMR_7445, encoded by B4GALT1 or B4GALT2 or B4GALT5 or B4GALT3.
- keratan sulfate II biosynthesis, precursor 4 + UDP-N-acetylglucosamine → H+ + keratan sulfate II biosynthesis, precursor 5 + UDP in the Golgi apparatus. HMR_7446, encoded by B3GNT2 or B4GAT1 or QTGAL or B3GNT4.
- keratan sulfate II biosynthesis, precursor 5 + PAPS → H+ + keratan sulfate II biosynthesis, precursor 6 + PAP in the Golgi apparatus. HMR_7447 (EC 2.8.2.-), encoded by CHST2.
- keratan sulfate II biosynthesis, precursor 6 + UDP-galactose → H+ + keratan sulfate II biosynthesis, precursor 7 + UDP in the Golgi apparatus. HMR_7448, encoded by B4GALT1 or B4GALT2 or B4GALT5 or B4GALT3.
- keratan sulfate II biosynthesis, precursor 7 + UDP-N-acetylglucosamine → H+ + keratan sulfate II biosynthesis, precursor 8 + UDP in the Golgi apparatus. HMR_7449, encoded by B3GNT2 or B4GAT1 or QTGAL or B3GNT4.
- keratan sulfate II biosynthesis, precursor 8 + PAPS → H+ + keratan sulfate II biosynthesis, precursor 9 + PAP in the Golgi apparatus. HMR_7450 (EC 2.8.2.-), encoded by CHST2.
- keratan sulfate II biosynthesis, precursor 9 + UDP-galactose → H+ + keratan sulfate II biosynthesis, precursor 10 + UDP in the Golgi apparatus. HMR_7451, encoded by B4GALT1 or B4GALT2 or B4GALT5 or B4GALT3.
- core 4 + 2 UDP-galactose → 2 H+ + keratan sulfate II (core 4-linked), biosynthesis, precursor 1 + 2 UDP in the Golgi apparatus. HMR_7471, encoded by B4GALT1 or B4GALT2 or B4GALT5 or B4GALT3.
- CMP-N-acetylneuraminate + keratan sulfate II (core 4-linked), biosynthesis, precursor 1 → CMP + H+ + keratan sulfate II (core 4-linked), biosynthesis, precursor 2 in the Golgi apparatus. HMR_7472 (EC 2.4.99.4), encoded by ST3GAL1 or ST3GAL4 or ST3GAL2.
- keratan sulfate II (core 4-linked), biosynthesis, precursor 2 + UDP-N-acetylglucosamine → H+ + keratan sulfate II (core 4-linked), biosynthesis, precursor 3 + UDP in the Golgi apparatus. HMR_7473, encoded by B3GNT2 or B4GAT1 or QTGAL or B3GNT4.
- keratan sulfate II (core 4-linked), biosynthesis, precursor 3 + UDP-galactose → H+ + keratan sulfate II (core 4-linked), biosynthesis, precursor 4 + UDP in the Golgi apparatus. HMR_7474, encoded by B4GALT1 or B4GALT2 or B4GALT5 or B4GALT3.
- keratan sulfate II (core 4-linked), biosynthesis, precursor 4 + UDP-N-acetylglucosamine → H+ + keratan sulfate II (core 4-linked), biosynthesis, precursor 5 + UDP in the Golgi apparatus. HMR_7475, encoded by B3GNT2 or B4GAT1 or QTGAL or B3GNT4.
- keratan sulfate II (core 4-linked), biosynthesis, precursor 5 + PAPS → H+ + keratan sulfate II (core 4-linked), biosynthesis, precursor 6 + PAP in the Golgi apparatus. HMR_7476 (EC 2.8.2.-), encoded by CHST2.
- keratan sulfate II (core 4-linked), biosynthesis, precursor 6 + UDP-galactose → H+ + keratan sulfate II (core 4-linked), biosynthesis, precursor 7 + UDP in the Golgi apparatus. HMR_7477, encoded by B4GALT1 or B4GALT2 or B4GALT5 or B4GALT3.
- keratan sulfate II (core 4-linked), biosynthesis, precursor 7 + UDP-N-acetylglucosamine → H+ + keratan sulfate II (core 4-linked), biosynthesis, precursor 8 + UDP in the Golgi apparatus. HMR_7478, encoded by B3GNT2 or B4GAT1 or QTGAL or B3GNT4.
- keratan sulfate II (core 4-linked), biosynthesis, precursor 8 + PAPS → H+ + keratan sulfate II (core 4-linked), biosynthesis, precursor 9 + PAP in the Golgi apparatus. HMR_7479 (EC 2.8.2.-), encoded by CHST2.
- keratan sulfate II (core 4-linked), biosynthesis, precursor 9 + UDP-galactose → H+ + keratan sulfate II (core 4-linked), biosynthesis, precursor 10 + UDP in the Golgi apparatus. HMR_7480, encoded by B4GALT1 or B4GALT2 or B4GALT5 or B4GALT3.

Genes: ST3GAL4, ST3GAL3, B3GNT2, B4GAT1, QTGAL, B3GNT4, B4GALT1, B4GALT2, B4GALT5, B4GALT3, CHST2, ST3GAL1, ST3GAL2